One subsystem of AGORA2 Peptoniphilus nov ERR2221395, a genome-scale metabolic model of Peptoniphilus nov ERR2221395, version 2.01: 13 reactions and 13 genes.
Reactions are grouped by the subsystem they have in other AGORA2 strains.

reaction | equation | compartment | EC | gene rule | PMID
aspartate kinase, irreversible | L-aspartate + ATP -> 4-Phospho-L-aspartate + ADP | cytoplasm | - | ERR2221395.contigs.RAST.CDS.229 | -
aspartate-semialdehyde dehydrogenase | L-Aspartate 4-semialdehyde + NADP+ + phosphate <-> 4-Phospho-L-aspartate + H+ + NADPH | cytoplasm | 1.2.1.11 | ERR2221395.contigs.RAST.CDS.1142 | -
glycerate dehydrogenase | H+ + 3-hydroxypyruvate + NADH <-> D-glycerate + NAD+ | cytoplasm | 1.1.1.29 | ERR2221395.contigs.RAST.CDS.535 | -
Glycerate dehydrogenase (NADP) | H+ + 3-hydroxypyruvate + NADPH <-> D-glycerate + NADP+ | cytoplasm | 1.1.1.79, 1.1.1.81 | ERR2221395.contigs.RAST.CDS.535 | -
homoserine dehydrogenase (NADH) | L-homoserine + NAD+ <-> L-Aspartate 4-semialdehyde + H+ + NADH | cytoplasm | 1.1.1.3 | ERR2221395.contigs.RAST.CDS.337 or ERR2221395.contigs.RAST.CDS.1141 | -
homoserine dehydrogenase (NADPH) | L-homoserine + NADP+ <-> L-Aspartate 4-semialdehyde + H+ + NADPH | cytoplasm | 1.1.1.3 | ERR2221395.contigs.RAST.CDS.1141 or ERR2221395.contigs.RAST.CDS.337 | -
homoserine kinase | ATP + L-homoserine -> ADP + H+ + O-phosphonato-L-homoserine(2-) | cytoplasm | 2.7.1.39 | ERR2221395.contigs.RAST.CDS.630 | -
Threonine Synthase | H2O + O-phosphonato-L-homoserine(2-) -> phosphate + L-threonine | cytoplasm | 4.2.3.1 | ERR2221395.contigs.RAST.CDS.629 | -
Threonine Aldolase | L-threonine <-> Acetaldehyde + Glycine | cytoplasm | 4.1.2.5 | ERR2221395.contigs.RAST.CDS.1209 | -
Glycine Hydroxymethyltransferase, Reversible | L-serine + 5,6,7,8-Tetrahydrofolate <-> Glycine + H2O + 5,10-Methylenetetrahydrofolate | cytoplasm | 2.1.2.1 | ERR2221395.contigs.RAST.CDS.1444 | -
3-Phospho-D-glycerateNAD+ 2-oxidoreductase | 3-Phospho-D-glycerate + NAD+ <-> 3-phosphonatooxypyruvate(3-) + H+ + NADH | cytoplasm | 1.1.1.95 | ERR2221395.contigs.RAST.CDS.1024 or ERR2221395.contigs.RAST.CDS.188 | -
Phosphoserine Transaminase | 3-phosphonatooxypyruvate(3-) + L-glutamate -> 2-Oxoglutarate + O-Phospho-L-serine | cytoplasm | 2.6.1.52 | ERR2221395.contigs.RAST.CDS.1025 | -
Phosphoserine Phosphatase (L-Serine) | H2O + O-Phospho-L-serine -> phosphate + L-serine | cytoplasm | 3.1.3.3 | ERR2221395.contigs.RAST.CDS.1305 | -

Subsystem: Glycine, serine, alanine, and threonine metabolism